Cardiolipin Biosynthesis CL(15:0/a-17:0/19:0/i-24:0) (SMP0222665)

Organism: Homo sapiens
Category: Metabolite Pathway / Metabolic

Reactions among these elements:
1. Dihydroxyacetone phosphate + NADH => Glycerol 3-phosphate + NAD; enzyme: Glycerol-3-phosphate dehydrogenase [NAD(+)], cytoplasmic (GPD1)
2. CDP-DG(15:0/15:0) + Glycerol 3-phosphate => PGP(15:0/15:0) + Cytidine monophosphate; enzyme: CDP-diacylglycerol--glycerol-3-phosphate 3-phosphatidyltransferase, mitochondrial

Proteins:
Glycerol-3-phosphate dehydrogenase [NAD(+)], cytoplasmic (GPD1, P21695); 1-Acyl-sn-glycerol-3-phosphate acyltransferase epsilon (AGPAT5, Q9NUQ2); Phosphatidate cytidylyltransferase 2 (CDS2, O95674); CDP-diacylglycerol--glycerol-3-phosphate 3-phosphatidyltransferase, mitochondrial (PGS1, Q32NB8); Phosphatidylglycerophosphatase and protein-tyrosine phosphatase 1 (PTPMT1, Q8WUK0); Cardiolipin synthase (CRLS1, Q9UJA2); Glycerol-3-phosphate acyltransferase

Genes in the diagram:
GPAM

Metabolites:
CDP-DG(15:0/15:0); Coenzyme A; Cytidine monophosphate; Cytidine triphosphate; Dihydroxyacetone phosphate; Glycerol 3-phosphate; Hydrogen Ion; LysoPA(15:0/0:0); NAD; NADH; Oleoyl-CoA; PA(15:0/15:0); PG(16:0/16:0); PGP(15:0/15:0); Phosphate; Pyrophosphate; Tetradecanoyl-CoA ; Water

Summary:
Cardiolipin (CL) is an important component of the inner mitochondrial membrane where it constitutes about 20% of the total lipid composition. It is essential for the optimal function of numerous enzymes that are involved in mitochondrial energy metabolism (Wikipedia). Cardiolipin biosynthesis occurs mainly in the mitochondria, but there also exists an alternative synthesis route for CDP-diacylglycerol that takes place in the endoplasmic reticulum. This second route may supplement this pathway. All membrane-localized enzymes are coloured dark green in the image. First, dihydroxyacetone phosphate (or glycerone phosphate) from glycolysis is used by the cytosolic enzyme glycerol-3-phosphate dehydrogenase [NAD(+)] to synthesize sn-glycerol 3-phosphate. Second, the mitochondrial outer membrane enzyme glycerol-3-phosphate acyltransferase esterifies an acyl-group to the sn-1 position of sn-glycerol 3-phosphate to form 1-acyl-sn-glycerol 3-phosphate (lysophosphatidic acid or LPA). Third, the enzyme 1-acyl-sn-glycerol-3-phosphate acyltransferase converts LPA into phosphatidic acid (PA or 1,2-diacyl-sn-glycerol 3-phosphate) by esterifying an acyl-group to the sn-2 position of the glycerol backbone. PA is then transferred to the inner mitochondrial membrane to continue cardiolipin synthesis. Fourth, magnesium-dependent phosphatidate cytidylyltransferase catalyzes the conversion of PA into CDP-diacylglycerol. Fifth, CDP-diacylglycerol--glycerol-3-phosphate 3-phosphatidyltransferase synthesizes phosphatidylglycerophosphate (PGP). Sixth, phosphatidylglycerophosphatase and protein-tyrosine phosphatase dephosphorylates PGP to form phosphatidylglycerol (PG). Last, cardiolipin synthase catalyzes the synthesis of cardiolipin by transferring a phosphatidyl group from a second CDP-diacylglycerol to PG. It requires a divalent metal cation cofactor.

References:
PMID 16678169, PMID 21173190, PMID 22409430, PMID 18238778, PMID 16460752, PMID 24549054, PMID 7772607, PMID 14702039, PMID 17974005